Murein Recycling in an organism or community that the file does not name
Subsystem of SRR9219933.asm1 (Gibbons-Lab/2021_microbiome_course_data), a genome-scale metabolic model of an organism or community that the file does not name. It holds 22 reactions and 9 genes.
The model file names no subsystems; reactions are grouped by the subsystem or pathway that their identifiers have in BiGG, VMH, KEGG or MetaCyc, so a group may be only a fragment of its pathway.

1. D-alanine-D-alanine dipeptidase (ALAALAD), EC 3.4.13.22
   D-Alanyl-D-alanine + H2O => 2 D-Alanine  (cytosol)
   Genes: k141_46_126

2. L-alanyl-gamma-L-glutamate peptidase (LALGP), EC 3.4.13.18
   L-alanine-L-glutamate + H2O => L-Alanine + L-Glutamate  (cytosol)

3. Murein D,D-endopeptidase (murein3px4p) (periplasm) (MDDEP2pp)
   H2O + Two disacharide linked murein units, tripeptide crosslinked tetrapeptide (A2pm->D-ala) (middle of chain) => Two linked disacharide tetrapeptide and tripeptide murein units (uncrosslinked, middle of chain)  (periplasm)

4. Murein lytic transglycosylase (murein4p3p) (periplasm) (MLTGY2pp)
   Two linked disacharide tetrapeptide and tripeptide murein units (uncrosslinked, middle of chain) => N-Acetyl-D-glucosamine(anhydrous)N-Acetylmuramyl-tripeptide + N-Acetyl-D-glucosamine(anhydrous)N-Acetylmuramyl-tetrapeptide  (periplasm)

5. N-Acetyl-D-glucosamine(anhydrous)N-Acetylmuramyl-tripeptide amidase (periplasm) (AGM3PApp)
   N-Acetyl-D-glucosamine(anhydrous)N-Acetylmuramyl-tripeptide + H2O => L-alanine-D-glutamate-meso-2,6-diaminoheptanedioate + N-Acetyl-D-glucosamine(anhydrous)N-Acetylmuramic acid  (periplasm)

6. Tripeptide (LalaDgluMdap) transport via ABC system (periplasm) (3PEPTabcpp)
   L-alanine-D-glutamate-meso-2,6-diaminoheptanedioate [periplasm] + ATP [cytosol] + H2O [cytosol] => L-alanine-D-glutamate-meso-2,6-diaminoheptanedioate [cytosol] + ADP [cytosol] + H+ [cytosol] + Phosphate [cytosol]
   Genes: k141_46_1149 or (k141_46_1120 and k141_46_1149 and k141_46_236) or (k141_46_1149 and k141_46_1151 and k141_46_236) or (k141_46_1149 and k141_46_236 and k141_46_433) or (k141_46_1151 and k141_46_236 and k141_46_237) or (k141_46_236 and k141_46_237 and k141_46_433)

7. UDP-N-acetylmuramate:L-alanyl-gamma-D-glutamyl-meso-diaminopimelate ligase (UM3PL)
   L-alanine-D-glutamate-meso-2,6-diaminoheptanedioate + ATP + UDP-N-acetylmuramate => ADP + H+ + Phosphate + UDP-N-acetylmuramoyl-L-alanyl-D-gamma-glutamyl-meso-2,6-diaminopimelate  (cytosol)
   Genes: k141_46_1158

8. GlcNAc-anhMurNAc transport in via proton symport (periplasm) (AGMt2pp)
   N-Acetyl-D-glucosamine(anhydrous)N-Acetylmuramic acid [periplasm] + H+ [periplasm] => N-Acetyl-D-glucosamine(anhydrous)N-Acetylmuramic acid [cytosol] + H+ [cytosol]

9. N-Acetyl-D-glucosamine(anhydrous)N-Acetylmuramyl beta -1,4-N-acetylglucosaminidase (AGMH)
   N-Acetyl-D-glucosamine(anhydrous)N-Acetylmuramic acid + H2O => N-Acetyl-D-glucosamine + 1,6-anhydrous-N-Acetylmuramate  (cytosol)
   Genes: k141_14_16

10. N-acetylglucosamine kinase (ACGAMK), EC 2.7.1.59
   N-Acetyl-D-glucosamine + ATP => N-Acetyl-D-glucosamine 6-phosphate + ADP + H+  (cytosol)

11. 1,6-anhydrous-N-Acetylmuramate kinase (ANHMK)
   1,6-anhydrous-N-Acetylmuramate + ATP + H2O => N-acetylmuramate 6-phosphate + ADP + H+  (cytosol)

12. GlcNAc-anhMurNAc tripeptide transport in via proton symport (periplasm) (AGM3Pt2pp)
   N-Acetyl-D-glucosamine(anhydrous)N-Acetylmuramyl-tripeptide [periplasm] + H+ [periplasm] => N-Acetyl-D-glucosamine(anhydrous)N-Acetylmuramyl-tripeptide [cytosol] + H+ [cytosol]

13. N-Acetyl-D-glucosamine(anhydrous)N-Acetylmuramyl-tripeptide beta -1,4-N-acetylglucosaminidase (AGM3PH)
   N-Acetyl-D-glucosamine(anhydrous)N-Acetylmuramyl-tripeptide + H2O => N-Acetyl-D-glucosamine + 1,6-anhydrous-N-Acetylmuramyl-tripeptide  (cytosol)
   Genes: k141_14_16

14. Anhydrous-N-Acetylmuramyl-tripeptide amidase (AM3PA)
   1,6-anhydrous-N-Acetylmuramyl-tripeptide + H2O => L-alanine-D-glutamate-meso-2,6-diaminoheptanedioate + 1,6-anhydrous-N-Acetylmuramate  (cytosol)

15. N-Acetyl-D-glucosamine(anhydrous)N-Acetylmuramyl-tetrapeptide amidase (periplasm) (AGM4PApp)
   N-Acetyl-D-glucosamine(anhydrous)N-Acetylmuramyl-tetrapeptide + H2O => L-alanine-D-glutamate-meso-2,6-diaminoheptanedioate-D-alanine + N-Acetyl-D-glucosamine(anhydrous)N-Acetylmuramic acid  (periplasm)

16. Tetrapeptide (LalaDgluMdapDala) transport via ABC system (periplasm) (4PEPTabcpp)
   L-alanine-D-glutamate-meso-2,6-diaminoheptanedioate-D-alanine [periplasm] + ATP [cytosol] + H2O [cytosol] => L-alanine-D-glutamate-meso-2,6-diaminoheptanedioate-D-alanine [cytosol] + ADP [cytosol] + H+ [cytosol] + Phosphate [cytosol]
   Genes: k141_46_1149 or (k141_46_1120 and k141_46_1149 and k141_46_236) or (k141_46_1149 and k141_46_1151 and k141_46_236) or (k141_46_1149 and k141_46_236 and k141_46_433) or (k141_46_1151 and k141_46_236 and k141_46_237) or (k141_46_236 and k141_46_237 and k141_46_433)

17. UDP-N-acetylmuramate:L-alanyl-gamma-D-glutamyl-meso-diaminopimelate-D-alanine ligase (UM4PL)
   L-alanine-D-glutamate-meso-2,6-diaminoheptanedioate-D-alanine + ATP + UDP-N-acetylmuramate => ADP + H+ + Phosphate + UDP-N-acetylmuramoyl-L-alanyl-D-gamma-glutamyl-meso-2,6-diaminopimelate-D-alanine  (cytosol)
   Genes: k141_46_1158

18. UDP-N-acetylmuramoyl-L-alanyl-D-gamma-glutamyl-meso-2,6-diaminopimelate-D-alanine L,D-carboxypeptidase (UM4PCP)
   H2O + UDP-N-acetylmuramoyl-L-alanyl-D-gamma-glutamyl-meso-2,6-diaminopimelate-D-alanine => D-Alanine + UDP-N-acetylmuramoyl-L-alanyl-D-gamma-glutamyl-meso-2,6-diaminopimelate  (cytosol)

19. GlcNAc-anhMurNAc tetrapeptide transport in via proton symport (periplasm) (AGM4Pt2pp)
   N-Acetyl-D-glucosamine(anhydrous)N-Acetylmuramyl-tetrapeptide [periplasm] + H+ [periplasm] => N-Acetyl-D-glucosamine(anhydrous)N-Acetylmuramyl-tetrapeptide [cytosol] + H+ [cytosol]

20. N-Acetyl-D-glucosamine(anhydrous)N-Acetylmuramyl-tetrapeptide beta -1,4-N-acetylglucosaminidase (AGM4PH)
   N-Acetyl-D-glucosamine(anhydrous)N-Acetylmuramyl-tetrapeptide + H2O => N-Acetyl-D-glucosamine + 1,6-anhydrous-N-Acetylmuramyl-tetrapeptide  (cytosol)
   Genes: k141_14_16

21. Anhydrous-N-Acetylmuramyl-tetrapeptide amidase (AM4PA)
   1,6-anhydrous-N-Acetylmuramyl-tetrapeptide + H2O => L-alanine-D-glutamate-meso-2,6-diaminoheptanedioate-D-alanine + 1,6-anhydrous-N-Acetylmuramate  (cytosol)

22. Murein L,D-endopeptidase (murein5px3p) (periplasm) (MLDEP2pp)
   H2O + Two disacharide linked murein units, pentapeptide corsslinked tripeptide (A2pm->A2pm) (middle of chain) => Two linked disacharide pentapeptide and tripeptide murein units (uncrosslinked, middle of chain)  (periplasm)

Genes: k141_46_1149, k141_46_1120, k141_46_236, k141_46_1151, k141_46_433, k141_46_237, k141_14_16, k141_46_126, k141_46_1158